AP024503 (sDiegoMart/coralme): Cofactor and Prosthetic Group Biosynthesis, Porphyrin and Chlorophyll Metabolism
Organism: an organism or community that the file does not name
3 reactions and 3 genes.
The model file names no subsystems; reactions are grouped by the subsystem or pathway that their identifiers have in BiGG, VMH, KEGG or MetaCyc, so a group may be only a fragment of its pathway.

1. Hydrogenobyrinic acid a c diamide synthase  glutamine hydrolysing (HYGBDIAS), EC 6.3.5.11, 6.3.5.9
   2 ATP + H2O + 2 L-Glutamine + Hydrogenobyrinate -> 2 ADP + 2 L-Glutamate + 2 H+ + Diphosphate + Hydrogenobyrinate a,c diamide  (cytosol)
   Genes: G_PA14_47760 [PproGo58_42820]

2. Cobaltochelatase (COCHL), EC 6.6.1.2
   ATP + H2O + Co2+ + Hydrogenobyrinate a,c diamide -> ADP + Phosphate + 2 H+ + Cob(II)yrinate a,c diamide  (cytosol)
   Genes: G_PA14_25970 [PproGo58_35710]

3. Cobalamin biosynthesis (BLUB), EC 1.13.11.79
   H2O + O2 + Reduced FMN -> Urea + D-Erythrose 4-phosphate + 5,6-Dimethylbenzimidazole + 1,2-Dioxopropanoic acid  (cytosol)
   Genes: G_PA14_47750 [PproGo58_42810]